One subsystem of AGORA2 Streptococcus agalactiae MRI Z1 217, a genome-scale metabolic model of Streptococcus agalactiae MRI Z1 217, version 2.01: 7 reactions and 14 genes.

1. (2E,6E)-farnesyl-diphosphate diphosphate-lyase(alpha-farnesene-forming)
   Farnesyl diphosphate <=> alpha-Farnesene + Diphosphate  (cytosol)
   Genes: SAG0165_RS24325 or WP_001269906.1

2. Hydroxymethylglutaryl CoA reductase (ir), EC 1.1.1.88
   2 H+ + Hydroxymethylglutaryl-CoA + 2 NADH => CoA + (R)-mevalonate + 2 NAD+  (cytosol)
   Genes: SAG0165_RS13115

3. Mevalonate Kinase (ATP) Cytosol
   ATP + (R)-mevalonate => (R)-5-phosphonatomevalonate(3-) + ADP + H+  (cytosol)
   Genes: (SAG0165_RS13070 or WP_000659714.1) or (SAG0165_RS23335 or scrK [WP_000164274.1])

4. Phosphomevalonate Kinase, Cytosol
   (R)-5-phosphonatomevalonate(3-) + ATP => (R)-5-Diphosphomevalonate + ADP  (cytosol)
   Genes: WP_000241524.1 or SAG0165_RS13080

5. Diphosphomevalonate Decarboxylase, Cytosol
   (R)-5-Diphosphomevalonate + ATP => ADP + CO2 + Isopentenyl diphosphate + phosphate  (cytosol)
   Genes: SAG0165_RS13075 or WP_000348822.1

6. Isopentenyl-Diphosphate D-Isomerase, EC 5.3.3.2
   Isopentenyl diphosphate <=> Dimethylallyl diphosphate  (cytosol)
   Genes: SAG0165_RS13085

7. Hydroxymethylglutaryl CoA synthase, EC 2.3.3.10
   CoA + H+ + Hydroxymethylglutaryl-CoA <=> Acetoacetyl-CoA + Acetyl-CoA + H2O  (cytosol)
   Genes: SAG0165_RS13120 or WP_001244947.1

Subsystem: Squalene and cholesterol synthesis